# Cardiolipin Biosynthesis CL(18:0/18:2(9Z,12Z)/22:5(7Z,10Z,13Z,16Z,19Z)/22:5(4Z,7Z,10Z,13Z,16Z)) (SMP0028239, PW029116)

Organism: Homo sapiens
Category: Metabolic

## Reactions and transport
1. NADH + Dihydroxyacetone phosphate + Hydrogen Ion => NAD + Glycerol 3-phosphate; catalyst: Glycerol-3-phosphate dehydrogenase [NAD(+)], cytoplasmic (GPD1)
2. Stearoyl-CoA + Glycerol 3-phosphate => Coenzyme A + LPA(18:0/0:0); catalyst: Glycerol-3-phosphate acyltransferase 1, mitochondrial (GPAM)
3. Linoleoyl-CoA + LPA(18:0/0:0) => Coenzyme A + PA(18:0/18:2(9Z,12Z)); catalyst: 1-acyl-sn-glycerol-3-phosphate acyltransferase epsilon (AGPAT5)
4. Cytidine triphosphate + PA(18:0/18:2(9Z,12Z)) => CDP-DG(18:0/18:2(9Z,12Z)) + Pyrophosphate; catalyst: Phosphatidate cytidylyltransferase 2 (CDS2); EC 2.7.7.41
5. CDP-DG(18:0/18:2(9Z,12Z)) + Glycerol 3-phosphate => Cytidine monophosphate + PGP(18:0/18:2(9Z,12Z)); catalyst: CDP-diacylglycerol--glycerol-3-phosphate 3-phosphatidyltransferase, mitochondrial (PGS1); EC 2.7.8.5
6. Water + PGP(18:0/18:2(9Z,12Z)) => PG(18:0/18:2(9Z,12Z)) + Phosphate; catalyst: Phosphatidylglycerophosphatase and protein-tyrosine phosphatase 1 (PTPMT1)
7. PG(18:0/18:2(9Z,12Z)) + CDP-DG(22:5(7Z,10Z,13Z,16Z,19Z)/22:5(4Z,7Z,10Z,13Z,16Z)) => Cytidine monophosphate + CL(18:0/18:2(9Z,12Z)/22:5(7Z,10Z,13Z,16Z,19Z)/22:5(4Z,7Z,10Z,13Z,16Z)); catalyst: Cardiolipin synthase (CRLS1)

## Linked pathways
Glycolysis via Dihydroxyacetone phosphate

## Proteins
Phosphatidate cytidylyltransferase 2 (CDS2, O95674); Cardiolipin synthase (CRLS1, Q9UJA2); CDP-diacylglycerol--glycerol-3-phosphate 3-phosphatidyltransferase, mitochondrial (PGS1, Q32NB8); Glycerol-3-phosphate acyltransferase 1, mitochondrial (GPAM, Q9HCL2); Glycerol-3-phosphate dehydrogenase [NAD(+)], cytoplasmic (GPD1, P21695); Phosphatidylglycerophosphatase and protein-tyrosine phosphatase 1 (PTPMT1, Q8WUK0); 1-acyl-sn-glycerol-3-phosphate acyltransferase epsilon (AGPAT5, Q9NUQ2)

## Metabolites
CDP-DG(18:0/18:2(9Z,12Z)); CDP-DG(22:5(7Z,10Z,13Z,16Z,19Z)/22:5(4Z,7Z,10Z,13Z,16Z)); CL(18:0/18:2(9Z,12Z)/22:5(7Z,10Z,13Z,16Z,19Z)/22:5(4Z,7Z,10Z,13Z,16Z)); Coenzyme A; Cytidine monophosphate; Cytidine triphosphate; Dihydroxyacetone phosphate; Glycerol 3-phosphate; Hydrogen Ion; LPA(18:0/0:0); Linoleoyl-CoA; NAD; NADH; PA(18:0/18:2(9Z,12Z)); PG(18:0/18:2(9Z,12Z)); PGP(18:0/18:2(9Z,12Z)); Phosphate; Pyrophosphate; Stearoyl-CoA; Water

## Summary
Cardiolipin (CL) is an important component of the inner mitochondrial membrane where it constitutes about 20% of the total lipid composition. It is essential for the optimal function of numerous enzymes that are involved in mitochondrial energy metabolism. (Wikipedia) Cardiolipin biosynthesis occurs mainly in the mitochondria, but there also exists an alternative synthesis route for CDP-diacylglycerol that takes place in the endoplasmic reticulum. This second route may supplement this pathway. All membrane-localized enzymes are coloured dark green in the image. First, dihydroxyacetone phosphate (or glycerone phosphate) from glycolysis is used by the cytosolic enzyme glycerol-3-phosphate dehydrogenase [NAD(+)] to synthesize sn-glycerol 3-phosphate. Second, the mitochondrial outer membrane enzyme glycerol-3-phosphate acyltransferase esterifies an acyl-group to the sn-1 position of sn-glycerol 3-phosphate to form 1-acyl-sn-glycerol 3-phosphate (lysophosphatidic acid or LPA). Third, the enzyme 1-acyl-sn-glycerol-3-phosphate acyltransferase converts LPA into phosphatidic acid (PA or 1,2-diacyl-sn-glycerol 3-phosphate) by esterifying an acyl-group to the sn-2 position of the glycerol backbone. PA is then transferred to the inner mitochondrial membrane to continue cardiolipin synthesis. Fourth, magnesium-dependent phosphatidate cytidylyltransferase catalyzes the conversion of PA into CDP-diacylglycerol. Fifth, CDP-diacylglycerol--glycerol-3-phosphate 3-phosphatidyltransferase synthesizes phosphatidylglycerophosphate (PGP). Sixth, phosphatidylglycerophosphatase and protein-tyrosine phosphatase dephosphorylates PGP to form phosphatidylglycerol (PG). Last, cardiolipin synthase catalyzes the synthesis of cardiolipin by transferring a phosphatidyl group from a second CDP-diacylglycerol to PG. It requires a divalent metal cation cofactor.

## References
PMID 16678169, PMID 21173190, PMID 22409430, PMID 18238778, PMID 16460752, PMID 24549054, PMID 7772607, PMID 14702039, PMID 17974005